Gut microbiome atlas model msp_0090: Lysine degradation
Organism: Alistipes putredinis (metagenomic species pangenome msp_0090)
6 reactions.
The model file names no subsystems; reactions are grouped by the subsystem or pathway that their identifiers have in BiGG, VMH, KEGG or MetaCyc, so a group may be only a fragment of its pathway.

reaction | equation | compartment | EC | gene rule | PMID
L-Lysine 2,3-aminomutase | L-Lysine ⇌ L-beta-Lysine | cytosol | 5.4.3.2 | - | -
(3S)-3,6-Diaminohexanoate 5,6-aminomutase | L-beta-Lysine ⇌ (3S,5S)-3,5-Diaminocaproate | cytosol | 5.4.3.3 | - | -
Butanoyl-CoA:acetoacetate CoA-transferase | Butyryl-CoA + Acetoacetate ⇌ Butyrate + Acetoacetyl-CoA | cytosol | 2.8.3.9 | - | -
L-3-Aminobutyryl-CoA ammonia-lyase | L-3-Aminobutyryl-CoA → NH3 + Crotonyl-CoA | cytosol | 4.3.1.14 | - | -
5,10-Methylenetetrahydrofolate:glycine hydroxymethyltransferase | Glycine + 4-Trimethylammoniobutanal ⇌ 3-Hydroxy-N6,N6,N6-trimethyl-L-lysine | cytosol | 2.1.2.1, 4.1.2.- | - | -
L-erythro-3,5-diaminohexanoate:NAD+ oxidoreductase (deaminating) | NADH + NH3 + H+ + (S)-5-Amino-3-oxohexanoate → H2O + NAD + (3S,5S)-3,5-Diaminocaproate | cytosol | 1.4.1.11 | - | -